Reactions with no subsystem in Bifidobacterium adolescentis (part 1 of 2)
Subsystem of protein (wtscott31/megasphaera-mjr8396c-gem), a genome-scale metabolic model of Bifidobacterium adolescentis. It holds 362 reactions and 60 genes.

1. ATP phosphohydrolase (polar-amino-acid-importing), EC 3.6.3.21
   H2O [cytosol] + ATP [cytosol] + L-Glutamate [extracellular space] -> Phosphate [cytosol] + H+ [cytosol] + ADP [cytosol] + L-Glutamate [cytosol]
   Genes: WP_003808517.1 or WP_003808719.1 or WP_021913646.1 or WP_172620212.1

2. GLUt2
   L-Glutamate [extracellular space] + H+ [extracellular space] <-> H+ [cytosol] + L-Glutamate [cytosol]
   Genes: WP_021913162.1

3. Na+/glutamate symport
   L-Glutamate [extracellular space] + Na+ [extracellular space] <-> L-Glutamate [cytosol] + Na+ [cytosol]
   Genes: WP_021913162.1

4. Bacterial Gram-positive biomass reaction
   36.5027 H2O + 0.00443444 TPP + 41.3099 ATP + 0.00443444 NAD + 0.00443444 NADP + 0.302882 L-Glutamate + 0.302882 L-Glutamine + 0.00443444 CoA + 0.00443444 FAD + 0.131708 L-Methionine + 0.00443444 S-Adenosyl-L-methionine + 0.25153 L-Serine + 0.310489 L-Alanine + 0.172124 L-Aspartate + 0.475006 Glycine + 0.0434227 UTP + 0.065235 GTP + 0.37563 L-Lysine + 0.172124 L-Asparagine + 0.00729445 Sulfate + 0.00443444 Riboflavin + 0.0401912 CTP + 0.063239 L-Tryptophan + 0.204457 L-Phenylalanine + 0.128855 L-Tyrosine + 0.216819 L-Threonine + 0.0660919 L-Cysteine + 0.00443444 Tetrahydrofolate + 0.00443444 10-Formyltetrahydrofolate + 0.00443444 5-Methyltetrahydrofolate + 0.224427 L-Arginine + 0.403208 L-Leucine + 0.0142772 dATP + 0.00443444 Putrescine + 0.0950963 L-Histidine + 0.357086 L-Valine + 0.0277901 dCTP + 0.0277901 dGTP + 0.313818 L-Isoleucine + 0.0142772 TTP + 0.00189232 Bactoprenyl diphosphate + 0.00443444 Pyridoxal phosphate + 0.00443444 Heme + 0.00729445 Mn2+ + 0.00729445 Zn2+ + 0.186864 L-Proline + 0.00729445 Co2+ + 0.00443444 Spermidine + 0.00729445 fe3 + 0.00443444 ACP + 0.00729445 Ca2+ + 0.00729445 Cu2+ + 0.00729445 Fe2+ + 0.00729445 K+ + 0.00443444 GSH + 0.00443444 Menaquinone 8 + 0.00443444 2-Demethylmenaquinone 8 + 0.00729445 Mg + 0.00729445 Cl- + 0.00443444 Calomide + 0.00443444 Siroheme + 0.00868943 Phosphatidylglycerol dioctadecanoyl + 0.00868943 Stearoylcardiolipin (B. subtilis) + 0.00868943 Diisoheptadecanoylphosphatidylglycerol + 0.00868943 Isoheptadecanoylcardiolipin (B. subtilis) + 0.00868943 Dianteisoheptadecanoylphosphatidylglycerol + 0.00868943 Anteisoheptadecanoylcardiolipin (B. subtilis) + 0.00868943 phosphatidylethanolamine dioctadecanoyl + 0.00868943 Dianteisoheptadecanoylphosphatidylethanolamine + 0.00868943 Diisoheptadecanoylphosphatidylethanolamine + 0.00189232 tcam + 0.00189232 Peptidoglycan polymer (n subunits) + 0.00189232 glycerol teichoic acid (n=45), linked, unsubstituted + 0.00189232 glycerol teichoic acid (n=45), linked, D-ala substituted + 0.00189232 glycerol teichoic acid (n=45), linked, glucose substituted + 0.00189232 Stearoyllipoteichoic acid (n=24), linked, unsubstituted + 0.00189232 Isoheptadecanoyllipoteichoic acid (n=24), linked, unsubstituted + 0.00189232 Anteisoheptadecanoyllipoteichoic acid (n=24), linked, unsubstituted + 0.00189232 Stearoyllipoteichoic acid (n=24), linked, glucose substituted + 0.00189232 Isoheptadecanoyllipoteichoic acid (n=24), linked, glucose substituted + 0.00189232 Anteisoheptadecanoyllipoteichoic acid (n=24), linked, glucose substituted + 0.00189232 Stearoyllipoteichoic acid (n=24), linked, N-acetyl-D-glucosamine + 0.00189232 Isoheptadecanoyllipoteichoic acid (n=24), linked, N-acetyl-D-glucosamine + 0.00189232 Anteisoheptadecanoyllipoteichoic acid (n=24), linked, N-acetyl-D-glucosamine + 0.00189232 Stearoyllipoteichoic acid (n=24), linked, D-alanine substituted + 0.00189232 Isoheptadecanoyllipoteichoic acid (n=24), linked, D-alanine substituted + 0.00189232 Anteisoheptadecanoyllipoteichoic acid (n=24), linked, D-alanine substituted -> 0.285899 PPi + 41.2497 Phosphate + 41.257 H+ + 41.257 ADP + 0.00443444 apo-ACP + 0.00443444 Dimethylbenzimidazole + 0.00443444 Cobinamide + 0.00756929 Peptidoglycan polymer (n-1 subunits) + Biomass  (cytosol)

5. Nicotinate-nucleotide:dimethylbenzimidazole phospho-D-ribosyltransferase, EC 2.4.2.21
   Nicotinate ribonucleotide + Dimethylbenzimidazole <-> H+ + Niacin + alpha-Ribazole 5'-phosphate  (cytosol)

6. alpha-ribazole 5-phosphate phosphatase, EC 3.1.3.73
   H2O + alpha-Ribazole 5'-phosphate -> Phosphate + alpha-Ribazole  (cytosol)

7. Adenosylcobalamin 5'-phosphate synthase, EC 2.7.8.26
   alpha-Ribazole + Adenosylcobinamide-GDP <-> H+ + GMP + Calomide  (cytosol)

8. ATP:cobinamide Cobeta-adenosyltransferase, EC 2.5.1.17
   ATP + Cobinamide <-> Triphosphate + Adenosyl cobinamide  (cytosol)

9. Adenosyl cobinamide kinase, EC 2.7.1.156
   ATP + Adenosyl cobinamide -> H+ + ADP + Adenosyl cobinamide phosphate  (cytosol)

10. Adenosyl cobinamide phosphate guanyltransferase, EC 2.7.7.62
   GTP + Adenosyl cobinamide phosphate <-> PPi + Adenosylcobinamide-GDP  (cytosol)

11. Teichoic acid (unsubstituted) export, EC 7.5.2.4
   Peptidoglycan polymer (n-1 subunits) + Prenol-45n teichoic acid <-> H+ + Undecaprenylphosphate + glycerol teichoic acid (n=45), linked, unsubstituted  (cytosol)

12. UDP-N-acetyl-D-glucosamine:undecaprenyl-phosphate N-acetyl-D-glucosamine phosphotransferase, EC 2.7.8.33
   UDP-N-acetylglucosamine + Undecaprenylphosphate <-> UMP + Undecaprenyl diphospho N-acetyl-glucosamine  (cytosol)

13. TECA4S
   H2O + 30 UDP-glucose + 30 UDP-N-acetyl-D-galactosamine <-> 30 H+ + 30 UMP + 30 UDP + tcam  (cytosol)

14. UDP-N-acetyl-D-mannosamine:N-acetyl-beta-D-glucosaminyldiphosphoundecaprenol beta-1,4-N-acetylmannosaminyltransferase, EC 2.4.1.187
   UDP-N-acetyl-D-mannosamine + Undecaprenyl diphospho N-acetyl-glucosamine <-> UDP + N-Acetyl-beta-D-mannosaminyl-1,4-N-acetyl-D- glucosaminyldiphosphoundecaprenol  (cytosol)

15. CDP-glycerol:poly(glycerophosphate) glycerophosphotransferase, EC 2.7.8.12
   45 CDPglycerol + N-Acetyl-beta-D-mannosaminyl-1,4-N-acetyl-D- glucosaminyldiphosphoundecaprenol <-> 45 H+ + 45 CMP + Prenol-45n teichoic acid  (cytosol)

16. D-alanine-poly(phosphoribitol) ligase, EC 6.1.1.13
   45 ATP + 45 D-Alanine + Prenol-45n teichoic acid -> 45 PPi + 90 H+ + 45 AMP + Prenol-45n teichoic acid-alanine substituted  (cytosol)

17. Teichoic acid (D-alanine substituted) export, EC 7.5.2.4
   Peptidoglycan polymer (n-1 subunits) + Prenol-45n teichoic acid-alanine substituted <-> H+ + Undecaprenylphosphate + glycerol teichoic acid (n=45), linked, D-ala substituted  (cytosol)

18. Teichoic acid (glucose substituted) export, EC 7.5.2.4
   Peptidoglycan polymer (n-1 subunits) + Prenol-45n teichoic acid-glucose substituted <-> H+ + Undecaprenylphosphate + glycerol teichoic acid (n=45), linked, glucose substituted  (cytosol)

19. Poly(glycerol-phosphate) alpha-glucosyltransferase, EC 2.4.1.52
   45 UDP-glucose + Prenol-45n teichoic acid <-> 45 UDP + Prenol-45n teichoic acid-glucose substituted  (cytosol)

20. Peptidoglycan subunit synthesis
   Undecaprenyl-diphospho-N-acetylmuramoyl--N-acetylglucosamine-L-ala-D-glu-meso-2-6-diaminopimeloyl-D-ala-D-ala + Peptidoglycan polymer (n-1 subunits) <-> Bactoprenyl diphosphate + Peptidoglycan polymer (n subunits)  (cytosol)

21. L-Glutamate:L-cysteine gamma-ligase (ADP-forming), EC 6.3.2.2
   ATP + L-Glutamate + L-Cysteine -> Phosphate + H+ + ADP + gamma-Glutamylcysteine  (cytosol)

22. gamma-L-Glutamyl-L-cysteine:glycine ligase (ADP-forming), EC 6.3.2.3
   ATP + Glycine + gamma-Glutamylcysteine -> Phosphate + H+ + ADP + GSH  (cytosol)

23. glutathione:NAD+ oxidoreductase, EC 1.8.1.7
   NAD + 2 GSH <-> H+ + NADH + Oxidized glutathione  (cytosol)

24. LL-2,6-diaminoheptanedioate:2-oxoglutarate aminotransferase, EC 2.6.1.83
   2-Oxoglutarate + LL-2,6-Diaminopimelate <-> H2O + H+ + L-Glutamate + tetrahydrodipicolinate  (cytosol)

25. D-Lysine:2-oxoglutarate aminotransferase, EC 2.6.1.21
   2-Oxoglutarate + D-Lysine <-> L-Glutamate + 2-Oxo-6-aminocaproate  (cytosol)

26. D-Glucose-ABC transport, EC 7.5.2.-
   H2O [cytosol] + ATP [cytosol] + D-Glucose [extracellular space] -> Phosphate [cytosol] + H+ [cytosol] + D-Glucose [cytosol] + ADP [cytosol]
   Genes: WP_003806539.1

27. ABC-type manganese permease complex, EC 3.6.3.35, 3.A.1.15.-, 7.2.2.c
   H2O [cytosol] + ATP [cytosol] + Mn2+ [extracellular space] -> Phosphate [cytosol] + H+ [cytosol] + ADP [cytosol] + Mn2+ [cytosol]
   Genes: WP_038445239.1

28. manganese transport in via proton antiport, EC 2.A.55.-.-
   2 H+ [cytosol] + Mn2+ [extracellular space] <-> Mn2+ [cytosol] + 2 H+ [extracellular space]

29. ATP phosphohydrolase (polar-amino-acid-importing), EC 3.6.3.21
   H2O [cytosol] + ATP [cytosol] + L-Aspartate [extracellular space] -> Phosphate [cytosol] + H+ [cytosol] + ADP [cytosol] + L-Aspartate [cytosol]
   Genes: WP_003808517.1 or WP_003808719.1 or WP_021913646.1 or WP_172620212.1

30. Aspartate-H+ symport
   L-Aspartate [extracellular space] + H+ [extracellular space] <-> H+ [cytosol] + L-Aspartate [cytosol]

31. sulfate-transporting ATPase, EC 3.6.3.25
   H2O [cytosol] + ATP [cytosol] + Sulfate [extracellular space] -> Phosphate [cytosol] + H+ [cytosol] + ADP [cytosol] + Sulfate [cytosol]

32. ATP phosphohydrolase (polar-amino-acid-importing), EC 3.6.3.21, 7.4.2.1
   H2O [cytosol] + ATP [cytosol] + L-Glutamine [extracellular space] -> Phosphate [cytosol] + H+ [cytosol] + ADP [cytosol] + L-Glutamine [cytosol]
   Genes: WP_003808517.1 or WP_003808718.1 or WP_003808719.1 or WP_021913646.1 or WP_172620212.1

33. ornithine transport via ABC system, EC 3.6.3.21
   H2O [cytosol] + ATP [cytosol] + Ornithine [extracellular space] -> Phosphate [cytosol] + H+ [cytosol] + ADP [cytosol] + Ornithine [cytosol]
   Genes: WP_003808719.1 or WP_021913646.1 or WP_172620212.1

34. L-ornithine carboxy-lyase (putrescine-forming), EC 4.1.1.17
   H+ + Ornithine -> CO2 + Putrescine  (cytosol)

35. carboxyspermidine:NADP+ oxidoreductase, EC 1.5.1.-, 1.5.1.43
   H+ + NADPH + Putrescine + L-Aspartate4-semialdehyde <-> H2O + NADP + (2S)-2-amino-5-[(3-aminopropyl)amino]pentanoate  (cytosol)

36. carboxyspermidine carboxy-lyase (spermidine-forming), EC 4.1.1.-, 4.1.1.96
   H+ + (2S)-2-amino-5-[(3-aminopropyl)amino]pentanoate -> CO2 + Spermidine  (cytosol)

37. putrescine transport in via proton antiport, irreversible
   Putrescine [cytosol] + H+ [extracellular space] -> H+ [cytosol] + Putrescine [extracellular space]

38. putrescine transport via ABC system, EC 3.6.3.31
   H2O [cytosol] + ATP [cytosol] + Putrescine [extracellular space] -> Phosphate [cytosol] + H+ [cytosol] + ADP [cytosol] + Putrescine [cytosol]
   Genes: WP_003806539.1 or WP_033499359.1

39. ATP phosphohydrolase (glycerol-3-phosphate-importing), EC 3.6.3.20, 7.6.2.j
   H2O [cytosol] + ATP [cytosol] + Glycerol-3-phosphate [extracellular space] -> Phosphate [cytosol] + H+ [cytosol] + ADP [cytosol] + Glycerol-3-phosphate [cytosol]
   Genes: WP_003806539.1 or WP_033499359.1

40. CTP:sn-glycerol-3-phosphate cytidylyltransferase, EC 2.7.7.39
   CTP + Glycerol-3-phosphate <-> PPi + CDPglycerol  (cytosol)

41. stearoyl-lipoteichoic acid synthesis (n=24), linked, unsubstituted, EC 2.7.8.12
   24 CDPglycerol + Diglucosyl-1,2 distearoylglycerol <-> 24 H+ + 24 CMP + Stearoyllipoteichoic acid (n=24), linked, unsubstituted  (cytosol)

42. stearoyl-lipoteichoic acid synthesis (n=24), linked, glucose substituted, EC 2.4.1.52
   24 UDP-glucose + Stearoyllipoteichoic acid (n=24), linked, unsubstituted <-> 24 UDP + Stearoyllipoteichoic acid (n=24), linked, glucose substituted  (cytosol)

43. stearoyl-lipoteichoic acid synthesis (n=24), linked, N-acetylglucosamine substituted, EC 2.7.8.-
   24 UDP-N-acetylglucosamine + Stearoyllipoteichoic acid (n=24), linked, unsubstituted <-> 24 UDP + Stearoyllipoteichoic acid (n=24), linked, N-acetyl-D-glucosamine  (cytosol)

44. stearoyl-lipoteichoic acid synthesis (n=24), unlinked, D-alanine substituted
   24 ATP + 24 D-Alanine + Stearoyllipoteichoic acid (n=24), linked, unsubstituted -> 24 PPi + 48 H+ + 24 AMP + Stearoyllipoteichoic acid (n=24), linked, D-alanine substituted  (cytosol)

45. isoheptadecanoyl-lipoteichoic acid synthesis (n=24), linked, unsubstituted, EC 2.7.8.12
   24 CDPglycerol + Diglucosyl-1,2 diisoheptadecanoylglycerol <-> 24 H+ + 24 CMP + Isoheptadecanoyllipoteichoic acid (n=24), linked, unsubstituted  (cytosol)

46. isoheptadecanoyl-lipoteichoic acid synthesis (n=24), linked, glucose substituted, EC 2.4.1.52
   24 UDP-glucose + Isoheptadecanoyllipoteichoic acid (n=24), linked, unsubstituted <-> 24 UDP + Isoheptadecanoyllipoteichoic acid (n=24), linked, glucose substituted  (cytosol)

47. isoheptadecanoyl-lipoteichoic acid synthesis (n=24), linked, N-acetylglucosamine substituted, EC 2.7.8.-
   24 UDP-N-acetylglucosamine + Isoheptadecanoyllipoteichoic acid (n=24), linked, unsubstituted <-> 24 UDP + Isoheptadecanoyllipoteichoic acid (n=24), linked, N-acetyl-D-glucosamine  (cytosol)

48. isoheptadecanoyl-lipoteichoic acid synthesis (n=24), unlinked, D-alanine substituted
   24 ATP + 24 D-Alanine + Isoheptadecanoyllipoteichoic acid (n=24), linked, unsubstituted -> 24 PPi + 48 H+ + 24 AMP + Isoheptadecanoyllipoteichoic acid (n=24), linked, D-alanine substituted  (cytosol)

49. anteisoheptadecanoyl-lipoteichoic acid synthesis (n=24), linked, unsubstituted, EC 2.7.8.12
   24 CDPglycerol + Diglucosyl-1,2 dianteisoheptadecanoylglycerol <-> 24 H+ + 24 CMP + Anteisoheptadecanoyllipoteichoic acid (n=24), linked, unsubstituted  (cytosol)

50. anteisoheptadecanoyl-lipoteichoic acid synthesis (n=24), linked, glucose substituted, EC 2.4.1.52
   24 UDP-glucose + Anteisoheptadecanoyllipoteichoic acid (n=24), linked, unsubstituted <-> 24 UDP + Anteisoheptadecanoyllipoteichoic acid (n=24), linked, glucose substituted  (cytosol)

51. anteisoheptadecanoyl-lipoteichoic acid synthesis (n=24), linked, N-acetylglucosamine substituted, EC 2.7.8.-
   24 UDP-N-acetylglucosamine + Anteisoheptadecanoyllipoteichoic acid (n=24), linked, unsubstituted <-> 24 UDP + Anteisoheptadecanoyllipoteichoic acid (n=24), linked, N-acetyl-D-glucosamine  (cytosol)

52. anteisoheptadecanoyl-lipoteichoic acid synthesis (n=24), unlinked, D-alanine substituted
   24 ATP + 24 D-Alanine + Anteisoheptadecanoyllipoteichoic acid (n=24), linked, unsubstituted -> 24 PPi + 48 H+ + 24 AMP + Anteisoheptadecanoyllipoteichoic acid (n=24), linked, D-alanine substituted  (cytosol)

53. Phosphatidylglycerol synthase (n-C18:0), EC 2.7.8.5
   Glycerol-3-phosphate + CDP-1,2-dioctadecanoylglycerol -> CMP + Phosphatidylglycerophosphate dioctadecanoyl  (cytosol)

54. phosphatidylglycerol phosphate phosphatase (n-C18:0), EC 3.1.3.27
   H2O + Phosphatidylglycerophosphate dioctadecanoyl -> Phosphate + H+ + Phosphatidylglycerol dioctadecanoyl  (cytosol)

55. stearoyl-cardiolipin synthase
   2 Phosphatidylglycerol dioctadecanoyl <-> Glycerol + Stearoylcardiolipin (B. subtilis)  (cytosol)

56. isoheptadecanoyl-cardiolipin synthase
   2 Diisoheptadecanoylphosphatidylglycerol <-> Glycerol + Isoheptadecanoylcardiolipin (B. subtilis)  (cytosol)

57. anteisoheptadecanoyl-cardiolipin synthase
   2 Dianteisoheptadecanoylphosphatidylglycerol <-> Glycerol + Anteisoheptadecanoylcardiolipin (B. subtilis)  (cytosol)

58. acyl-CoA:sn-glycerol-3-phosphate 1-O-acyltransferase, EC 2.3.1.15
   Glycerol-3-phosphate + strcoa -> CoA + 1-octadecanoyl-sn-glycerol 3-phosphate  (cytosol)

59. 1-octadecanoyl-sn-glycerol 3-phosphate O-acyltransferase (n-C18:0), EC 2.3.1.51
   H+ + Octadecanoyl-ACP + 1-octadecanoyl-sn-glycerol 3-phosphate -> ACP + 1,2-dioctadecanoyl-sn-glycerol 3-phosphate  (cytosol)

60. CDP-diacylglycerol synthetase (n-C18:0), EC 2.7.7.41
   CTP + 1,2-dioctadecanoyl-sn-glycerol 3-phosphate -> PPi + H+ + CDP-1,2-dioctadecanoylglycerol  (cytosol)

61. Phosphatidylserine syntase (n-C18:0), EC 2.7.8.8
   L-Serine + CDP-1,2-dioctadecanoylglycerol -> 2 H+ + CMP + phosphatidylserine dioctadecanoyl  (cytosol)

62. Phosphatidylserine decarboxylase (n-C18:0), EC 4.1.1.65
   2 H+ + phosphatidylserine dioctadecanoyl -> CO2 + phosphatidylethanolamine dioctadecanoyl  (cytosol)

63. Phosphatidate phosphatase (n-C18:0), EC 3.1.3.4
   H2O + 1,2-dioctadecanoyl-sn-glycerol 3-phosphate -> Phosphate + H+ + 1,2-Diacyl-sn-glycerol dioctadecanoyl  (cytosol)

64. stearoyl-UDP-glucosyltransferase (monoglucosyl)
   UDP-glucose + 1,2-Diacyl-sn-glycerol dioctadecanoyl <-> UDP + Monoglucosyl-1,2 distearoylglycerol  (cytosol)

65. stearoyl-UDP-glucosyltransferase (diglucosyl)
   UDP-glucose + Monoglucosyl-1,2 distearoylglycerol <-> UDP + Diglucosyl-1,2 distearoylglycerol  (cytosol)

66. isoheptadecanoyl-glycerol-3-phosphate O-acyltransferase, EC 2.3.1.15
   Glycerol-3-phosphate + fa11coa -> CoA + 1-isoheptadecanoyl-sn-glycerol 3-phosphate  (cytosol)

67. isoheptadecanoyl-1-acylglycerol-3-phosphate O-acyltransferase, EC 2.3.1.51
   fa11coa + 1-isoheptadecanoyl-sn-glycerol 3-phosphate -> H+ + CoA + 1,2-diisoheptadecanoyl-sn-glycerol 3-phosphate  (cytosol)

68. isoheptadecanoyl-phosphatidate cytidylyltransferase, EC 2.7.7.41
   CTP + 1,2-diisoheptadecanoyl-sn-glycerol 3-phosphate <-> PPi + H+ + CDP-1,2-diisoheptadecanoylglycerol  (cytosol)

69. isoheptadecanoyl-CDPdiacylglycerol-serine O-phosphatidyltransferase, EC 2.7.8.8
   L-Serine + CDP-1,2-diisoheptadecanoylglycerol -> 2 H+ + CMP + Diisoheptadecanoylphosphatidylserine  (cytosol)

70. isoheptadecanoyl-phosphatidylserine decarboxylase, EC 4.1.1.65
   2 H+ + Diisoheptadecanoylphosphatidylserine <-> CO2 + Diisoheptadecanoylphosphatidylethanolamine  (cytosol)

71. isoheptadecanoyl-CDPdiacylglycerol:sn-glycerol-3-phosphate 3-phosphatidyltransferase, EC 2.7.8.5
   Glycerol-3-phosphate + CDP-1,2-diisoheptadecanoylglycerol <-> CMP + Diisoheptadecanoylphosphatidylglycerophosphate  (cytosol)

72. isoheptadecanoyl-Phosphatidylglycerophosphate phosphohydrolase, EC 3.1.3.27
   H2O + Diisoheptadecanoylphosphatidylglycerophosphate -> Phosphate + H+ + Diisoheptadecanoylphosphatidylglycerol  (cytosol)

73. isoheptadecanoyl-phosphatidic acid phosphatase, EC 3.1.3.4
   H2O + 1,2-diisoheptadecanoyl-sn-glycerol 3-phosphate -> Phosphate + H+ + 1,2-Diisoheptadecanoyl-sn-glycerol  (cytosol)

74. isoheptadecanoyl-UDP-glucosyltransferase (monoglucosyl)
   UDP-glucose + 1,2-Diisoheptadecanoyl-sn-glycerol <-> UDP + Monoglucosyl-1,2 diisoheptadecanoylglycerol  (cytosol)

75. isoheptadecanoyl-UDP-glucosyltransferase (diglucosyl)
   UDP-glucose + Monoglucosyl-1,2 diisoheptadecanoylglycerol <-> UDP + Diglucosyl-1,2 diisoheptadecanoylglycerol  (cytosol)

76. anteisoheptadecanoyl-glycerol-3-phosphate O-acyltransferase, EC 2.3.1.15
   Glycerol-3-phosphate + fa12coa -> CoA + 1-anteisoheptadecanoyl-sn-glycerol 3-phosphate  (cytosol)

77. anteisoheptadecanoyl-1-acylglycerol-3-phosphate O-acyltransferase, EC 2.3.1.51
   fa12coa + 1-anteisoheptadecanoyl-sn-glycerol 3-phosphate -> H+ + CoA + 1,2-dianteisoheptadecanoyl-sn-glycerol 3-phosphate  (cytosol)

78. anteisoheptadecanoyl-phosphatidate cytidylyltransferase, EC 2.7.7.41
   CTP + 1,2-dianteisoheptadecanoyl-sn-glycerol 3-phosphate <-> PPi + H+ + CDP-1,2-dianteisoheptadecanoylglycerol  (cytosol)

79. anteisoheptadecanoyl-CDPdiacylglycerol-serine O-phosphatidyltransferase, EC 2.7.8.8
   L-Serine + CDP-1,2-dianteisoheptadecanoylglycerol -> 2 H+ + CMP + Dianteisoheptadecanoylphosphatidylserine  (cytosol)

80. anteisoheptadecanoyl-phosphatidylserine decarboxylase, EC 4.1.1.65
   2 H+ + Dianteisoheptadecanoylphosphatidylserine <-> CO2 + Dianteisoheptadecanoylphosphatidylethanolamine  (cytosol)

81. anteisoheptadecanoyl-CDPdiacylglycerol:sn-glycerol-3-phosphate 3-phosphatidyltransferase, EC 2.7.8.5
   Glycerol-3-phosphate + CDP-1,2-dianteisoheptadecanoylglycerol <-> CMP + Dianteisoheptadecanoylphosphatidylglycerophosphate  (cytosol)

82. anteisoheptadecanoyl-Phosphatidylglycerophosphate phosphohydrolase, EC 3.1.3.27
   H2O + Dianteisoheptadecanoylphosphatidylglycerophosphate -> Phosphate + H+ + Dianteisoheptadecanoylphosphatidylglycerol  (cytosol)

83. anteisoheptadecanoyl-phosphatidic acid phosphatase, EC 3.1.3.4
   H2O + 1,2-dianteisoheptadecanoyl-sn-glycerol 3-phosphate -> Phosphate + H+ + 1,2-Dianteisoheptadecanoyl-sn-glycerol  (cytosol)

84. anteisoheptadecanoyl-UDP-glucosyltransferase (monoglucosyl)
   UDP-glucose + 1,2-Dianteisoheptadecanoyl-sn-glycerol <-> UDP + Monoglucosyl-1,2 dianteisoheptadecanoylglycerol  (cytosol)

85. anteisoheptadecanoyl-UDP-glucosyltransferase (diglucosyl)
   UDP-glucose + Monoglucosyl-1,2 dianteisoheptadecanoylglycerol <-> UDP + Diglucosyl-1,2 dianteisoheptadecanoylglycerol  (cytosol)

86. D-galactose transport via ABC system
   H2O [cytosol] + ATP [cytosol] + Galactose [extracellular space] -> Phosphate [cytosol] + H+ [cytosol] + ADP [cytosol] + Galactose [cytosol]
   Genes: WP_003806539.1

87. D-galactose transport in via proton symport
   Galactose [extracellular space] + H+ [extracellular space] <-> H+ [cytosol] + Galactose [cytosol]
   Genes: WP_003806584.1 or WP_003811204.1 or WP_038444841.1

88. nonpolar-amino-acid-transporting ATPase, EC 3.6.3.22
   H2O [cytosol] + ATP [cytosol] + L-Proline [extracellular space] -> Phosphate [cytosol] + H+ [cytosol] + ADP [cytosol] + L-Proline [cytosol]

89. Na+/Proline-L symporter
   L-Proline [extracellular space] + Na+ [extracellular space] <-> L-Proline [cytosol] + Na+ [cytosol]
   Genes: WP_011742628.1 or WP_021913585.1 or WP_038443835.1 or WP_038443851.1 or WP_172620208.1

90. L-proline transport in via proton symport
   L-Proline [extracellular space] + H+ [extracellular space] <-> H+ [cytosol] + L-Proline [cytosol]
   Genes: WP_011742628.1 or WP_021913585.1 or WP_038443835.1 or WP_038443851.1 or WP_172620208.1

91. transport of l-proline [extraorganism-cytosol](secondary symport)
   H+ [extracellular space] + L-Proline [periplasm] <-> H+ [cytosol] + L-Proline [cytosol]
   Genes: WP_011742628.1 or WP_021913585.1 or WP_038443835.1 or WP_038443851.1 or WP_172620208.1

92. D-xylose transport via ABC system
   H2O [cytosol] + ATP [cytosol] + Xylose [extracellular space] -> Phosphate [cytosol] + H+ [cytosol] + ADP [cytosol] + Xylose [cytosol]
   Genes: WP_003806539.1

93. D-xylose transport in via proton symport
   Xylose [extracellular space] + H+ [extracellular space] <-> H+ [cytosol] + Xylose [cytosol]

94. nonpolar-amino-acid-transporting ATPase, EC 3.6.3.22
   H2O [cytosol] + ATP [cytosol] + L-Valine [extracellular space] -> Phosphate [cytosol] + H+ [cytosol] + ADP [cytosol] + L-Valine [cytosol]
   Genes: WP_003808517.1 or WP_003808719.1 or WP_021913646.1 or WP_148304143.1 or WP_172620212.1

95. L-valine transport in via sodium symport
   L-Valine [extracellular space] + Na+ [extracellular space] <-> L-Valine [cytosol] + Na+ [cytosol]
   Genes: WP_033499217.1

96. L-valine transport in via proton symport
   L-Valine [extracellular space] + H+ [extracellular space] <-> H+ [cytosol] + L-Valine [cytosol]
   Genes: WP_033499217.1

97. spermidine transport via ABC system, EC 3.6.3.31
   H2O [cytosol] + ATP [cytosol] + Spermidine [extracellular space] -> Phosphate [cytosol] + H+ [cytosol] + ADP [cytosol] + Spermidine [cytosol]
   Genes: WP_003806539.1 or WP_033499359.1

98. thiosulfate transport via ABC system, EC 3.6.3.25, 7.3.2.d
   H2O [cytosol] + ATP [cytosol] + H2S2O3 [extracellular space] -> Phosphate [cytosol] + H+ [cytosol] + ADP [cytosol] + H2S2O3 [cytosol]

99. thiamine transport via ABC system, EC 7.6.2.p
   H2O [cytosol] + ATP [cytosol] + Thiamin [extracellular space] -> Phosphate [cytosol] + H+ [cytosol] + ADP [cytosol] + Thiamin [cytosol]

100. ATP:thiamine diphosphotransferase, EC 2.7.6.2
   ATP + Thiamin -> H+ + TPP + AMP  (cytosol)

101. ATP phosphohydrolase (ferric-ion-transporting), EC 3.6.3.30, 7.2.2.e
   H2O [cytosol] + ATP [cytosol] + fe3 [extracellular space] -> Phosphate [cytosol] + H+ [cytosol] + ADP [cytosol] + fe3 [cytosol]
   Genes: WP_038444315.1 or WP_038445502.1

102. Uracil permease, EC 2.A.40.-.-
   H+ [extracellular space] + Uracil [extracellular space] <-> H+ [cytosol] + Uracil [cytosol]
   Genes: WP_033500143.1

103. transport of uracil [extraorganism-cytosol](secondary symport)
   H+ [extracellular space] + Uracil [periplasm] <-> H+ [cytosol] + Uracil [cytosol]
   Genes: WP_033500143.1

104. deoxyuridine:orthophosphate 2-deoxy-D-ribosyltransferase, EC 2.4.2.1
   Phosphate + Deoxyuridine <-> Uracil + deoxyribose-1-phosphate  (cytosol)

105. Deoxyguanosine:orthophosphate ribosyltransferase, EC 2.4.2.1
   Phosphate + Deoxyguanosine <-> Guanine + deoxyribose-1-phosphate  (cytosol)

106. guanosine:phosphate alpha-D-ribosyltransferase, EC 2.4.2.1
   Phosphate + Guanosine <-> Ribose 1-phosphate + Guanine  (cytosol)

107. purine-nucleoside:phosphate ribosyltransferase, EC 2.4.2.1
   Phosphate + Nebularine <-> Ribose 1-phosphate + Purine  (cytosol)

108. Deoxyinosine:orthophosphate ribosyltransferase, EC 2.4.2.1
   Phosphate + Deoxyinosine <-> HYXN + deoxyribose-1-phosphate  (cytosol)

109. IMP:diphosphate phospho-D-ribosyltransferase, EC 2.4.2.8
   PRPP + HYXN -> PPi + H+ + IMP  (cytosol)

110. Deoxyadenosine:orthophosphate ribosyltransferase, EC 2.4.2.1
   Phosphate + Deoxyadenosine <-> Adenine + deoxyribose-1-phosphate  (cytosol)

111. S-Adenosyl-L-homocysteine homocysteinylribohydrolase, EC 3.2.2.9
   H2O + S-Adenosyl-homocysteine <-> Adenine + S-Ribosylhomocysteine  (cytosol)

112. Guanosine ion-coupled transport
   H+ [extracellular space] + Guanosine [extracellular space] <-> H+ [cytosol] + Guanosine [cytosol]
   Genes: WP_033499317.1

113. transport of guanosine [extraorganism-cytosol](secondary symport)
   H+ [extracellular space] + Guanosine [periplasm] <-> H+ [cytosol] + Guanosine [cytosol]
   Genes: WP_033499317.1

114. Alanine-Sodium symporter
   L-Alanine [extracellular space] + Na+ [extracellular space] <-> L-Alanine [cytosol] + Na+ [cytosol]
   Genes: WP_038443835.1 or WP_038443851.1

115. L-alanine transport in via proton symport
   H+ [extracellular space] + L-Alanine [extracellular space] <-> H+ [cytosol] + L-Alanine [cytosol]
   Genes: WP_038443835.1 or WP_038443851.1

116. nonpolar-amino-acid-transporting ATPase, EC 3.6.3.22
   H2O [cytosol] + ATP [cytosol] + L-Methionine [extracellular space] -> Phosphate [cytosol] + H+ [cytosol] + ADP [cytosol] + L-Methionine [cytosol]
   Genes: WP_038444198.1

117. L-methionine reversible transport via proton symport
   H+ [extracellular space] + L-Methionine [extracellular space] <-> H+ [cytosol] + L-Methionine [cytosol]

118. L-methionine:2-oxo-acid aminotransferase, EC 2.6.1.88
   L-Methionine + 2-Oxo acid <-> H+ + 4-methylthio 2-oxobutyrate + L-Amino acid  (cytosol)

119. PHEt6, EC 2.A.3.1.-
   H+ [extracellular space] + L-Phenylalanine [extracellular space] <-> H+ [cytosol] + L-Phenylalanine [cytosol]
   Genes: WP_021913585.1 or WP_038443835.1 or WP_038443851.1 or WP_238549528.1

120. SERt2, EC 2.A.42.-.-
   H+ [extracellular space] + L-Serine [extracellular space] <-> H+ [cytosol] + L-Serine [cytosol]
   Genes: WP_011742728.1 or WP_038443835.1 or WP_038443851.1

121. L-serine via sodium symport (periplasm)
   Na+ [extracellular space] + L-Serine [extracellular space] <-> L-Serine [cytosol] + Na+ [cytosol]
   Genes: WP_011742728.1 or WP_038443835.1 or WP_038443851.1

122. acetyl-CoA:L-serine O-acetyltransferase, EC 2.3.1.30
   Acetyl-CoA + L-Serine -> CoA + O-Acetyl-L-serine  (cytosol)

123. Ammonia transport via diffusion
   NH3 [extracellular space] <-> NH3 [cytosol]
   Genes: WP_003807439.1

124. acetate reversible transport via proton symport, EC 2.A.1.13.-
   H+ [extracellular space] + Acetate [extracellular space] <-> H+ [cytosol] + Acetate [cytosol]
   Genes: WP_011742628.1

125. Na+/Acetate symport (periplasm)
   Na+ [extracellular space] + Acetate [extracellular space] <-> Acetate [cytosol] + Na+ [cytosol]
   Genes: WP_011742628.1

126. Transport of a-ketoglutarate, extracellular, EC 2.A.1.6.-
   2 H+ [extracellular space] + 2-Oxoglutarate [extracellular space] <-> 2 H+ [cytosol] + 2-Oxoglutarate [cytosol]
   Genes: WP_038444073.1

127. Taurine:2-oxoglutarate aminotransferase, EC 2.6.1.55
   2-Oxoglutarate + Taurine -> L-Glutamate + Sulfoacetaldehyde  (cytosol)

128. D-alanine transport via proton symport, EC 2.A.3.1.-
   H+ [extracellular space] + D-Alanine [extracellular space] <-> H+ [cytosol] + D-Alanine [cytosol]
   Genes: WP_038443835.1 or WP_038443851.1

129. D-Alanine-Sodium symporter
   Na+ [extracellular space] + D-Alanine [extracellular space] <-> D-Alanine [cytosol] + Na+ [cytosol]
   Genes: WP_038443835.1 or WP_038443851.1

130. D-fructose transport via PEP:Pyr PTS
   Phosphoenolpyruvate [cytosol] + D-Fructose [extracellular space] -> Pyruvate [cytosol] + D-fructose-1-phosphate [cytosol]
   Genes: WP_035010276.1 or WP_038444106.1

131. (R)-Lactate:NAD+ oxidoreductase, EC 1.1.1.28
   NAD + D-Lactate <-> H+ + Pyruvate + NADH  (cytosol)

132. pyruvate reversible transport via proton symport
   H+ [extracellular space] + Pyruvate [extracellular space] <-> H+ [cytosol] + Pyruvate [cytosol]

133. Proline-specific permease
   H+ [extracellular space] + GABA [extracellular space] <-> H+ [cytosol] + GABA [cytosol]
   Genes: WP_021913162.1 or WP_021913585.1 or WP_038443835.1

134. transport of 4-aminobutyrate [extraorganism-cytosol](secondary symport)
   H+ [extracellular space] + GABA [periplasm] <-> H+ [cytosol] + GABA [cytosol]
   Genes: WP_021913162.1 or WP_021913585.1 or WP_038443835.1

135. D-glucosamine transport via PEP:Pyr PTS
   Phosphoenolpyruvate [cytosol] + GLUM [extracellular space] -> Pyruvate [cytosol] + D-Glucosamine phosphate [cytosol]
   Genes: WP_038444106.1

136. D-gluconate transport via proton symport, reversible
   H+ [extracellular space] + GLCN [extracellular space] <-> H+ [cytosol] + GLCN [cytosol]
   Genes: WP_011742728.1

137. ATP:D-Gluconate 6-phosphotransferase, EC 2.7.1.12
   ATP + GLCN -> H+ + ADP + 6-Phospho-D-gluconate  (cytosol)

138. glycine transport in/out via proton symport, EC 2.A.3.1.-
   Glycine [extracellular space] + H+ [extracellular space] <-> H+ [cytosol] + Glycine [cytosol]
   Genes: WP_003811204.1 or WP_038443835.1 or WP_038443851.1

139. glycine transport in via sodium symport (periplasm)
   Glycine [extracellular space] + Na+ [extracellular space] <-> Glycine [cytosol] + Na+ [cytosol]
   Genes: WP_003811204.1 or WP_038443835.1 or WP_038443851.1

140. Succinyl-CoA:glycine C-succinyl-transferase(decarboxylating), EC 2.3.1.37
   H+ + Glycine + Succinyl-CoA -> CO2 + CoA + 5-Aminolevulinate  (cytosol)

141. 5-aminolevulinate hydro-lyase (adding 5-aminolevulinate and cyclizing; porphobilinogen-forming), EC 4.2.1.24
   2 5-Aminolevulinate -> 2 H2O + H+ + Porphobilinogen  (cytosol)

142. porphobilinogen:(4-[2-carboxyethyl]-3-[carboxymethyl]pyrrol-2-yl)methyltransferase (hydrolysing), EC 2.5.1.61
   H2O + 4 Porphobilinogen -> 4 NH3 + Hydroxymethylbilane  (cytosol)

143. Hydroxymethylbilane hydro-lyase(cyclizing), EC 4.2.1.75
   Hydroxymethylbilane <-> H2O + UroporphyrinogenIII  (cytosol)

144. S-Adenosyl-L-methionine:uroporphyrin-III C-methyltransferase, EC 2.1.1.107
   2 S-Adenosyl-L-methionine + UroporphyrinogenIII <-> H+ + 2 S-Adenosyl-homocysteine + Precorrin 2  (cytosol)

145. sirohydrochlorin dehydrogenase
   NADP + Precorrin 2 <-> 2 H+ + NADPH + Sirohydrochlorin  (cytosol)

146. sirohydrochlorin ferrochelatase
   Fe2+ + Sirohydrochlorin <-> 2 H+ + Siroheme  (cytosol)

147. Uroporphyrinogen-III carboxy-lyase, EC 4.1.1.37
   4 H+ + UroporphyrinogenIII -> 4 CO2 + CoproporphyrinogenIII  (cytosol)

148. coproporphyrinogen-III:S-adenosyl-L-methionine oxidoreductase(decarboxylating), EC 1.3.98.3
   2 S-Adenosyl-L-methionine + CoproporphyrinogenIII -> 2 CO2 + 2 L-Methionine + ProtoporphyrinogenIX + 2 5'-Deoxyadenosine  (cytosol)

149. protoporphyrinogen oxidase (anaerobic), EC 1.3.3.4
   3 Fumarate + ProtoporphyrinogenIX -> 3 Succinate + Protoporphyrin  (cytosol)

150. protoheme ferro-lyase (protoporphyrin-forming), EC 4.99.1.1
   Fe2+ + Protoporphyrin <-> 2 H+ + Heme  (cytosol)

151. heme-transporting ATPase, EC 3.6.3.41
   H2O [cytosol] + ATP [cytosol] + Heme [cytosol] -> Phosphate [cytosol] + H+ [cytosol] + ADP [cytosol] + Heme [extracellular space]
   Genes: WP_038443856.1 or WP_038443858.1

152. Heme transport via ABC system
   H2O [cytosol] + ATP [cytosol] + Heme [extracellular space] -> Phosphate [cytosol] + H+ [cytosol] + ADP [cytosol] + Heme [cytosol]
   Genes: WP_038443856.1 or WP_038443858.1

153. 5-deoxyadenosine phosphorylase, EC 2.4.2.28
   Phosphate + 5'-Deoxyadenosine -> Adenine + 5-Deoxyribose-1-phosphate  (cytosol)

154. S-methyl-5-thioribose-1-phosphate isomerase
   5-Deoxyribose-1-phosphate <-> 5-deoxy-D-ribulose-1-phosphate-c0  (cytosol)

155. 5-deoxyribulose-1-phosphate aldolase, EC 4.1.2.62
   5-deoxy-D-ribulose-1-phosphate-c0 <-> Acetaldehyde + Glycerone-phosphate  (cytosol)

156. acetaldehyde transport via diffusion (extracellular to periplasm)
   Acetaldehyde [cytosol] <-> Acetaldehyde [extracellular space]

157. Myo-inositol transporter 1
   H+ [extracellular space] + L-Inositol [extracellular space] <-> H+ [cytosol] + L-Inositol [cytosol]

158. Na+/myo-inositol symporter (periplasm)
   Na+ [extracellular space] + L-Inositol [extracellular space] <-> L-Inositol [cytosol] + Na+ [cytosol]

159. potassium irreversible transport via proton symporter, EC 2.A.37.-.-
   H+ [cytosol] + K+ [extracellular space] <-> H+ [extracellular space] + K+ [cytosol]
   Genes: WP_003811184.1 or WP_021913916.1 or WP_038443882.1

160. D-mannose transport via PEP:Pyr PTS
   Phosphoenolpyruvate [cytosol] + D-Mannose [extracellular space] -> Pyruvate [cytosol] + D-mannose-6-phosphate [cytosol]
   Genes: WP_038444106.1

161. Na(+)-transporting ATPase, EC 3.6.3.7, 7.2.2.1, 7.2.2.3
   H2O [cytosol] + ATP [cytosol] + Na+ [cytosol] -> Phosphate [cytosol] + H+ [cytosol] + ADP [cytosol] + Na+ [extracellular space]
   Genes: WP_038445151.1 or WP_038445153.1 or WP_038445239.1 or WP_370866488.1

162. Raffinose transport in via proton symport
   H+ [extracellular space] + Melitose [extracellular space] <-> H+ [cytosol] + Melitose [cytosol]
   Genes: WP_034984665.1